Glutathione metabolism in an organism or community that the file does not name
Subsystem of EhellemATCC50504 (maureencarey/paradigm), a genome-scale metabolic model of an organism or community that the file does not name. It holds 3 reactions and 1 gene.
The model file names no subsystems; reactions are grouped by the subsystem or pathway that their identifiers have in BiGG, VMH, KEGG or MetaCyc, so a group may be only a fragment of its pathway.

1. Glutathione peridoxase (GTHPi), EC 1.11.1.9
   2 Reduced glutathione + Hydrogen peroxide => Oxidized glutathione + 2 H2O  (cytoplasm)
   Genes: EHEL_020360-t26_1-p1

2. Glutathione hydralase (periplasmic) (GTHRDH_syn), EC 3.4.19.13
   Reduced glutathione + H2O => Cys Gly + L-Glutamate  (cytoplasm)

3. Glutathione peroxidase (GTHPe), EC 1.11.1.9
   2 Reduced glutathione + Hydrogen peroxide => Oxidized glutathione + 2 H2O  (extracellular)